Gut microbiome atlas model msp_0205: alpha-Linolenic acid metabolism
Organism: Firmicutes bacterium CAG:124 (metagenomic species pangenome msp_0205)
4 reactions.
The model file names no subsystems; reactions are grouped by the subsystem or pathway that their identifiers have in BiGG, VMH, KEGG or MetaCyc, so a group may be only a fragment of its pathway.

1. 8-[(1R,2R)-3-oxo-2-{(Z)-pent-2-enyl}cyclopentyl]octanoate:NADP+ (rxn02441), EC 1.3.1.42
   NADPH + H+ + 12-OPDA -> NADP + OPC-8:0  (cytosol)

2. rxn07679, EC 4.2.1.17, 4.2.1.74
   H2O + trans-2-Enoyl-OPC8-CoA -> 3-Hydroxy-OPC8-CoA  (cytosol)

3. rxn07683, EC 4.2.1.17, 4.2.1.74
   H2O + trans-2-Enoyl-OPC6-CoA -> 3-Hydroxy-OPC6-CoA  (cytosol)

4. rxn07687, EC 4.2.1.17, 4.2.1.74
   H2O + trans-2-Enoyl-OPC4-CoA -> 3-Hydroxy-OPC4-CoA  (cytosol)